Achromobacter xylosoxidans GCA_022488515.1 (cristalzucsd/Achromobacter_xylosoxidans): Cofactor and Prosthetic Group Biosynthesis (part 1 of 2)
Organism: Achromobacter xylosoxidans
189 reactions and 155 genes.
The model file names no subsystems; reactions are grouped by the subsystem or pathway that their identifiers have in BiGG, VMH, KEGG or MetaCyc, so a group may be only a fragment of its pathway.

reaction | equation | compartment | EC | gene rule | PMID
DB4PS: 3,4-Dihydroxy-2-butanone-4-phosphate synthase | D-Ribulose 5-phosphate => H+ + 3,4-dihydroxy-2-butanone 4-phosphate + Formate | cytoplasm | 4.1.99.12 | G_MCH4576739__46__1 [MCH4576739.1] or G_MCH4577471__46__1 [MCH4577471.1] | -
RBFSa: Riboflavin synthase | 4-(1-D-Ribitylamino)-5-aminouracil + 3,4-dihydroxy-2-butanone 4-phosphate => 6,7-Dimethyl-8-(1-D-ribityl)lumazine + Phosphate + 2 H2O | cytoplasm | 2.5.1.9, 2.5.1.78 | G_MCH4576276__46__1 [MCH4576276.1] or G_MCH4576740__46__1 [MCH4576740.1] | -
RBFSb: Riboflavin synthase | 2 6,7-Dimethyl-8-(1-D-ribityl)lumazine => 4-(1-D-Ribitylamino)-5-aminouracil + Riboflavin | cytoplasm | 2.5.1.9 | G_MCH4576276__46__1 [MCH4576276.1] | -
RBFK: Riboflavin kinase | ATP + Riboflavin => H+ + ADP + FMN | cytoplasm | 2.7.1.26 | G_MCH4573198__46__1 [MCH4573198.1] | -
FMNAT: FMN adenylyltransferase | H+ + ATP + FMN => Diphosphate + FAD | cytoplasm | 2.7.7.2 | G_MCH4573198__46__1 [MCH4573198.1] | -
FMNRx: FMN reductase | H+ + FMN + NADH => NAD+ + Reduced FMN | cytoplasm | 1.5.1.41, 1.5.1.42, 1.5.1.36, 1.5.1.39, 1.5.1.- | G_MCH4575742__46__1 [MCH4575742.1] or G_MCH4577263__46__1 [MCH4577263.1] | -
FMNRx2: FMN reductase | H+ + FMN + NADPH => NADP+ + Reduced FMN | cytoplasm | 1.5.1.38, 1.5.1.39, 1.5.1.- | G_MCH4577263__46__1 [MCH4577263.1] | -
FLVR: Flavin reductase | H+ + Riboflavin + NADPH => NADP+ + Reduced riboflavin | cytoplasm | 1.5.1.41, 1.5.1.30 | G_MCH4575742__46__1 [MCH4575742.1] or G_MCH4577884__46__1 [MCH4577884.1] | -
FLVRx: Flavin reductase (NAD) | H+ + Riboflavin + NADH => NAD+ + Reduced riboflavin | cytoplasm | 1.5.1.41, 1.5.1.36 | G_MCH4575742__46__1 [MCH4575742.1] | -
GTHOr: Glutathione oxidoreductase | H+ + NADPH + Oxidized glutathione <=> 2 Reduced glutathione + NADP+ | cytoplasm | 1.8.1.7 | G_MCH4576377__46__1 [MCH4576377.1] | -
FALGTHLs: Formaldehyde glutathione ligase (spontaneous) | Reduced glutathione + Formaldehyde <=> Hydroxymethylglutathione | cytoplasm | 4.4.1.22 | none (spontaneous) | -
FALDH2: Formaldehyde dehydrogenase | NAD+ + Hydroxymethylglutathione <=> H+ + S-Formylglutathione + NADH | cytoplasm | 1.1.1.284 | G_MCH4571657__46__1 [MCH4571657.1] | -
SFGTHi: S-Formylglutathione hydralase | H2O + S-Formylglutathione => H+ + Reduced glutathione + Formate | cytoplasm | 3.1.2.12 | G_MCH4571590__46__1 [MCH4571590.1] or G_MCH4571590__46__1 [MCH4571590.1] | -
NADDP: NAD diphosphatase | NAD+ + H2O => 2 H+ + NMN + AMP | cytoplasm | 3.6.1.22, 3.6.1.9 | G_MCH4576295__46__1 [MCH4576295.1] | -
NMNDA: Nicotinamide-nucleotide amidase | H2O + NMN => Ammonium + Nicotinate D-ribonucleotide | cytoplasm | 3.5.1.42 | G_MCH4572291__46__1 [MCH4572291.1] or G_MCH4576744__46__1 [MCH4576744.1] | -
HMPK1: Hydroxymethylpyrimidine kinase (ATP) | ATP + 4-Amino-5-hydroxymethyl-2-methylpyrimidine => H+ + 4-Amino-2-methyl-5-phosphomethylpyrimidine + ADP | cytoplasm | 2.7.1.49 | G_MCH4576152__46__1 [MCH4576152.1] or G_MCH4577280__46__1 [MCH4577280.1] | -
PMPK: Phosphomethylpyrimidine kinase | 4-Amino-2-methyl-5-phosphomethylpyrimidine + ATP => ADP + 2-Methyl-4-amino-5-hydroxymethylpyrimidine diphosphate | cytoplasm | 2.7.4.7 | G_MCH4576152__46__1 [MCH4576152.1] or G_MCH4577280__46__1 [MCH4577280.1] | -
TMPPP: Thiamine-phosphate diphosphorylase | H+ + 2-Methyl-4-amino-5-hydroxymethylpyrimidine diphosphate + 4-Methyl-5-(2-phosphoethyl)-thiazole => Diphosphate + Thiamin monophosphate | cytoplasm | 2.5.1.3 | G_MCH4577281__46__1 [MCH4577281.1] | -
TMPK: Thiamine-phosphate kinase | ATP + Thiamin monophosphate => Thiamine diphosphate + ADP | cytoplasm | 2.7.4.16 | G_MCH4576742__46__1 [MCH4576742.1] | -
NADK: NAD kinase | NAD+ + ATP => H+ + ADP + NADP+ | cytoplasm | 2.7.1.23 | G_MCH4577218__46__1 [MCH4577218.1] | -
ICHORS_copy1: Isochorismate synthase | Chorismate => Isochorismate | cytoplasm | 5.4.4.2 | G_MCH4573552__46__1 [MCH4573552.1] | -
ICHORT: Isochorismatase | Isochorismate + H2O => Pyruvate + 2,3-Dihydro-2,3-dihydroxybenzoate | cytoplasm | 3.3.2.1 | G_MCH4577570__46__1 [MCH4577570.1] or G_MCH4577653__46__1 [MCH4577653.1] or G_MCH4573272__46__1 [MCH4573272.1] | -
DXPS: 1-deoxy-D-xylulose 5-phosphate synthase | H+ + Glyceraldehyde 3-phosphate + Pyruvate => 1-deoxy-D-xylulose 5-phosphate + CO2 | cytoplasm | 2.2.1.7 | G_MCH4575328__46__1 [MCH4575328.1] | -
THZPSN3: Thiazole phosphate synthesis | IscS with bound sulfur + H+ + 1-deoxy-D-xylulose 5-phosphate + ATP + Dehydroglycine + NADPH => Diphosphate + NADP+ + 2 H2O + 4-Methyl-5-(2-phosphoethyl)-thiazole + AMP + IscS sulfur acceptor protein + CO2 | cytoplasm | - | G_MCH4574838__46__1 [MCH4574838.1] and G_MCH4577136__46__1 [MCH4577136.1] | -
ICYSDS: ISC Cysteine desulfuration | L-Cysteine + IscS sulfur acceptor protein => IscS with bound sulfur + L-Alanine | cytoplasm | - | G_MCH4574838__46__1 [MCH4574838.1] | -
ALATA_L2: Alanine transaminase | Pyridoxal 5'-phosphate + L-Alanine => Pyridoxamine 5'-phosphate + Pyruvate | cytoplasm | - | G_MCH4573433__46__1 [MCH4573433.1] or G_MCH4576084__46__1 [MCH4576084.1] or G_MCH4571412__46__1 [MCH4571412.1] | -
HYPOE: Hypothetical enyme | Pyridoxamine 5'-phosphate + H2O => Pyridoxamine + Phosphate | cytoplasm | 3.1.3.74 | G_MCH4577582__46__1 [MCH4577582.1] | -
PYDAMK: Pyridoxamine kinase | Pyridoxamine + ATP => H+ + ADP + Pyridoxamine 5'-phosphate | cytoplasm | 2.7.1.35 | G_MCH4571810__46__1 [MCH4571810.1] | -
PYAM5PO: Pyridoxamine 5'-phosphate oxidase | O2 + Pyridoxamine 5'-phosphate + H2O => Pyridoxal 5'-phosphate + Ammonium + Hydrogen peroxide | cytoplasm | 1.4.3.5 | G_MCH4575392__46__1 [MCH4575392.1] | -
ALATA_D2: D-alanine transaminase | Pyridoxal 5'-phosphate + D-Alanine => Pyridoxamine 5'-phosphate + Pyruvate | cytoplasm | - | G_MCH4571412__46__1 [MCH4571412.1] or G_MCH4573433__46__1 [MCH4573433.1] or G_MCH4576084__46__1 [MCH4576084.1] | -
PYDXPP: Pyridoxal 5-phosphate phosphatase | Pyridoxal 5'-phosphate + H2O => Phosphate + Pyridoxal | cytoplasm | 3.1.3.74 | G_MCH4577582__46__1 [MCH4577582.1] | -
PYDXK: Pyridoxal kinase | ATP + Pyridoxal => Pyridoxal 5'-phosphate + H+ + ADP | cytoplasm | 2.7.1.35 | G_MCH4571810__46__1 [MCH4571810.1] | -
AOXSr2: 8-amino-7-oxononanoate synthase | Pimeloyl-[acyl-carrier protein] + L-Alanine => 8-Amino-7-oxononanoate + CO2 + Acyl carrier protein | cytoplasm | 2.3.1.47 | G_MCH4577373__46__1 [MCH4577373.1] | -
AMAOTr: Adenosylmethionine-8-amino-7-oxononanoate transaminase | S-Adenosyl-L-methionine + 8-Amino-7-oxononanoate <=> 7,8-Diaminononanoate + S-Adenosyl-4-methylthio-2-oxobutanoate | cytoplasm | 2.6.1.62 | G_MCH4577374__46__1 [MCH4577374.1] | -
DBTS: Dethiobiotin synthase | ATP + 7,8-Diaminononanoate + CO2 => 3 H+ + ADP + Phosphate + Dethiobiotin | cytoplasm | 6.3.3.3 | G_MCH4572185__46__1 [MCH4572185.1] | -
BTS5: Biotin synthase | S-Adenosyl-L-methionine + [2Fe-2S] iron-sulfur cluster + Dethiobiotin => H+ + L-Methionine + 5'-Deoxyadenosine + [2Fe-1S] desulfurated iron-sulfur cluster + Biotin | cytoplasm | - | G_MCH4576842__46__1 [MCH4576842.1] | -
I2FE2SR: ISC [2Fe-2S] regeneration | IscS with bound sulfur + [2Fe-1S] desulfurated iron-sulfur cluster + IscU scaffold protein => IscU with bound [2Fe-2S] cluster + 4 H+ + IscS sulfur acceptor protein | cytoplasm | - | G_MCH4574838__46__1 [MCH4574838.1] and G_MCH4574839__46__1 [MCH4574839.1] | -
I2FE2SS2: ISC [2Fe-2S] Synthesis II | IscU with bound [2Fe-2S] cluster + 2 IscS with bound sulfur + FADH2 + 2 Fe2+ => 6 H+ + IscU with two bound [2Fe-2S] clusters + 2 IscS sulfur acceptor protein + FAD | cytoplasm | - | G_MCH4574838__46__1 [MCH4574838.1] and G_MCH4574839__46__1 [MCH4574839.1] | -
I4FE4SR: ISC [4Fe-4S] Reduction | 2 H+ + FADH2 + IscU with two bound [2Fe-2S] clusters => IscU with bound [4Fe-4S] cluster + FAD | cytoplasm | - | G_MCH4574839__46__1 [MCH4574839.1] | -
I4FE4ST: ISC [4Fe-4S] Transfer | 4 H+ + IscU with bound [4Fe-4S] cluster => IscU scaffold protein + [4Fe-4S] iron-sulfur cluster | cytoplasm | - | G_MCH4574840__46__1 [MCH4574840.1] and G_MCH4574839__46__1 [MCH4574839.1] | -
LIPOS: Lipoate synthase | Octanoate (protein bound) + H+ + NAD+ + 2 S-Adenosyl-L-methionine + [4Fe-4S] iron-sulfur cluster => 2 L-Methionine + 2 5'-Deoxyadenosine + 2 Fe2+ + Lipoate (protein bound) + [2Fe-2S] iron-sulfur cluster + NADH | cytoplasm | - | G_MCH4573387__46__1 [MCH4573387.1] | -
5DOAN: 5'-deoxyadenosine nuclosidase | 5'-Deoxyadenosine + H2O => 5'-deoxyribose + Adenine | cytoplasm | - | - | -
FCLT: Ferrochelatase | Protoporphyrin + Fe2+ => 2 H+ + Protoheme | cytoplasm | 4.99.1.1 | G_MCH4577220__46__1 [MCH4577220.1] | -
HEMEOS: Heme O synthase | Farnesyl diphosphate + H2O + Protoheme => Diphosphate + Heme O | cytoplasm | 2.5.1.- | G_MCH4571605__46__1 [MCH4571605.1] | -
FESR: Iron-sulfur cluster repair | Fe2+ + [3Fe-4S] damaged iron-sulfur cluster => [4Fe-4S] iron-sulfur cluster | cytoplasm | - | - | -
FESD1s: Iron-sulfur cluster damage (peroxide, spontaneous) | 2 H+ + Hydrogen peroxide + 2 [4Fe-4S] iron-sulfur cluster => 2 Iron (Fe3+) + 2 H2O + 2 [3Fe-4S] damaged iron-sulfur cluster | cytoplasm | - | none (spontaneous) | -
FE3Ri: Fe(III) reduction | FADH2 + 2 Iron (Fe3+) => 2 H+ + 2 Fe2+ + FAD | cytoplasm | - | G_MCH4575742__46__1 [MCH4575742.1] | -
I2FE2SS: ISC [2Fe-2S] Synthesis | 2 IscS with bound sulfur + FADH2 + 2 Fe2+ + IscU scaffold protein => IscU with bound [2Fe-2S] cluster + 6 H+ + 2 IscS sulfur acceptor protein + FAD | cytoplasm | - | G_MCH4574838__46__1 [MCH4574838.1] and G_MCH4574839__46__1 [MCH4574839.1] | -
I2FE2ST: ISC [2Fe-2S] Transfer | IscU with bound [2Fe-2S] cluster + 4 H+ => [2Fe-2S] iron-sulfur cluster + IscU scaffold protein | cytoplasm | - | G_MCH4574840__46__1 [MCH4574840.1] and G_MCH4574839__46__1 [MCH4574839.1] | -
SHCHF: Sirohydrochlorin ferrochelatase | Fe2+ + Sirohydrochlorin => 3 H+ + Siroheme | cytoplasm | 4.99.1.4 | G_MCH4572773__46__1 [MCH4572773.1] | -
FESD2s: Iron-sulfur cluster damage (nitrous oxide, spontaneous) | 2 H+ + 2 Nitric oxide + 2 [4Fe-4S] iron-sulfur cluster => Nitrous oxide + 2 Iron (Fe3+) + H2O + 2 [3Fe-4S] damaged iron-sulfur cluster | cytoplasm | - | none (spontaneous) | -
S2FE2SR: SUF [2Fe-2S] regeneration | SufSE with bound sulfur + ATP + H2O + [2Fe-1S] desulfurated iron-sulfur cluster + SufBCD scaffold complex => 5 H+ + SufBCD with bound [2Fe-2S] cluster + ADP + Phosphate + SufSE sulfur acceptor complex | cytoplasm | - | G_MCH4577051__46__1 [MCH4577051.1] | -
S2FE2ST: SUF [2Fe-2S] Transfer | 4 H+ + SufBCD with bound [2Fe-2S] cluster => SufBCD scaffold complex + [2Fe-2S] iron-sulfur cluster | cytoplasm | - | G_MCH4574840__46__1 [MCH4574840.1] | -
SCYSDS: SUF Cysteine desulfuration | L-Cysteine + SufSE sulfur acceptor complex => SufSE with bound sulfur + L-Alanine | cytoplasm | - | G_MCH4575311__46__1 [MCH4575311.1] | -
MOADSUx: MoaD sulfuration (nadh, assumed) | IscS with bound sulfur + MoaD Protein with bound AMP + NADH => NAD+ + MoaD Protein with thiocarboxylate + AMP + IscS sulfur acceptor protein | cytoplasm | - | G_MCH4576423__46__1 [MCH4576423.1] and G_MCH4574838__46__1 [MCH4574838.1] | -
MPTS: Molybdopterin synthase | Cyclic pyranopterin monophosphate + Copper + 2 MoaD Protein with thiocarboxylate => 5 H+ + Molybdopterin + 2 MoaD Protein with carboxylate | cytoplasm | - | G_MCH4573545__46__1 [MCH4573545.1] | -
MPTSS: Molybdopterin synthase sulfurylase | H+ + ATP + MoaD Protein with carboxylate => MoaD Protein with bound AMP + Diphosphate | cytoplasm | - | G_MCH4577136__46__1 [MCH4577136.1] | -
MPTAT: Molybdopterin adenylyltransferase | H+ + Molybdopterin + ATP => Adenylated molybdopterin + Diphosphate | cytoplasm | 2.7.7.75 | G_MCH4575630__46__1 [MCH4575630.1] | -
MOCOS: Molybdenum cofactor synthase | 2 H+ + Adenylated molybdopterin + Molybdate => Copper + H2O + AMP + Molybdenum cofactor | cytoplasm | - | G_MCH4576426__46__1 [MCH4576426.1] | -
BMOCOS: Bis-molybdenum cofactor synthase | Adenylated molybdopterin + Molybdenum cofactor => Bis-molybdenum cofactor + Copper + AMP | cytoplasm | - | G_MCH4576426__46__1 [MCH4576426.1] | -
BMOGDS1: Bis-molybdopterin guanine dinucleotide synthase (single GDP) | H+ + Bis-molybdenum cofactor + GTP => Bis-molybdopterin mono-guanine dinucleotide + Diphosphate | cytoplasm | - | (G_MCH4572048__46__1 [MCH4572048.1] and G_MCH4576427__46__1 [MCH4576427.1]) or G_MCH4576427__46__1 [MCH4576427.1] | -
BMOGDS2: Bis-molybdopterin guanine dinucleotide synthase | H+ + Bis-molybdopterin mono-guanine dinucleotide + GTP => Bis-molybdopterin guanine dinucleotide + Diphosphate | cytoplasm | - | (G_MCH4572048__46__1 [MCH4572048.1] and G_MCH4576427__46__1 [MCH4576427.1]) or G_MCH4576427__46__1 [MCH4576427.1] | -
MOGDS: Molybdopterin guanine dinucleotide synthase | H+ + GTP + Molybdenum cofactor => Molybdopterin guanine dinucleotide + Diphosphate | cytoplasm | - | (G_MCH4572048__46__1 [MCH4572048.1] and G_MCH4576427__46__1 [MCH4576427.1]) or G_MCH4576427__46__1 [MCH4576427.1] | -
MOCDS: Molybdopterin cytidine dinucleotide synthase | H+ + CTP + Molybdenum cofactor => Diphosphate + Molybdopterin cytosine dinucleotide | cytoplasm | - | - | -
WCOS: Tungsten pterin cofactor synthase | 2 H+ + Adenylated molybdopterin + Tungstate => Tungsten binding cofactor + Copper + H2O + AMP | cytoplasm | - | G_MCH4576426__46__1 [MCH4576426.1] | -
BWCOS: Tungsten bispterin cofactor synthase | Tungsten binding cofactor + Adenylated molybdopterin => Tungsten bispterin cofactor + Copper + AMP | cytoplasm | - | G_MCH4576426__46__1 [MCH4576426.1] | -
BWCOGDS1: Tungsten bispterin guanine dinucleotide synthase (single GDP) | H+ + Tungsten bispterin cofactor + GTP => Diphosphate + Tungsten bispterin cofactor mono-guanine dinucleotide | cytoplasm | - | (G_MCH4572048__46__1 [MCH4572048.1] and G_MCH4576427__46__1 [MCH4576427.1]) or G_MCH4576427__46__1 [MCH4576427.1] | -
BWCOGDS2: Tungsten bispterin guanine dinucleotide synthase | H+ + Tungsten bispterin cofactor mono-guanine dinucleotide + GTP => Tungsten bispterin cofactor guanine dinucleotide + Diphosphate | cytoplasm | - | (G_MCH4572048__46__1 [MCH4572048.1] and G_MCH4576427__46__1 [MCH4576427.1]) or G_MCH4576427__46__1 [MCH4576427.1] | -
PDX5PS: Pyridoxine 5'-phosphate synthase | NAD+ + O-Phospho-4-hydroxy-L-threonine + 1-deoxy-D-xylulose 5-phosphate => H+ + Phosphate + Pyridoxine 5'-phosphate + 2 H2O + NADH + CO2 | cytoplasm | - | G_MCH4575318__46__1 [MCH4575318.1] and G_MCH4572172__46__1 [MCH4572172.1] | -
PDXPP: Pyridoxine 5-phosphate phosphatase | Pyridoxine 5'-phosphate + H2O => Pyridoxine + Phosphate | cytoplasm | 3.1.3.74 | G_MCH4577582__46__1 [MCH4577582.1] | -
PYDXNK: Pyridoxine kinase | Pyridoxine + ATP => H+ + ADP + Pyridoxine 5'-phosphate | cytoplasm | 2.7.1.35 | G_MCH4571810__46__1 [MCH4571810.1] | -
PDX5PO2: Pyridoxine 5'-phosphate oxidase (anaerboic | NAD+ + Pyridoxine 5'-phosphate => Pyridoxal 5'-phosphate + H+ + NADH | cytoplasm | - | - | -
PDX5POi: Pyridoxine 5'-phosphate oxidase | O2 + Pyridoxine 5'-phosphate => Pyridoxal 5'-phosphate + Hydrogen peroxide | cytoplasm | 1.4.3.5 | G_MCH4575392__46__1 [MCH4575392.1] | -
DXPRIi: 1-deoxy-D-xylulose reductoisomerase | H+ + 1-deoxy-D-xylulose 5-phosphate + NADPH => 2-C-methyl-D-erythritol 4-phosphate + NADP+ | cytoplasm | 1.1.1.267 | G_MCH4577061__46__1 [MCH4577061.1] | -
MEPCT: 2-C-methyl-D-erythritol 4-phosphate cytidylyltransferase | H+ + CTP + 2-C-methyl-D-erythritol 4-phosphate => 4-(cytidine 5'-diphospho)-2-C-methyl-D-erythritol + Diphosphate | cytoplasm | 2.7.7.60 | G_MCH4577817__46__1 [MCH4577817.1] | -
CDPMEK: 4-(cytidine 5'-diphospho)-2-C-methyl-D-erythritol kinase | 4-(cytidine 5'-diphospho)-2-C-methyl-D-erythritol + ATP => H+ + 2-phospho-4-(cytidine 5'-diphospho)-2-C-methyl-D-erythritol + ADP | cytoplasm | 2.7.1.148 | G_MCH4575770__46__1 [MCH4575770.1] | -
MECDPS: 2-C-methyl-D-erythritol 2,4-cyclodiphosphate synthase | 2-phospho-4-(cytidine 5'-diphospho)-2-C-methyl-D-erythritol => 2-C-methyl-D-erythritol 2,4-cyclodiphosphate + CMP | cytoplasm | 4.6.1.12 | G_MCH4577818__46__1 [MCH4577818.1] | -
MECDPDH5: 2C-methyl-D-erythritol 2,4 cyclodiphosphate dehydratase | 2 Flavodoxin reduced + H+ + 2-C-methyl-D-erythritol 2,4-cyclodiphosphate => H2O + 2 Flavodoxin semi oxidized + 1-hydroxy-2-methyl-2-(E)-butenyl 4-diphosphate | cytoplasm | - | G_MCH4574738__46__1 [MCH4574738.1] | -
DMPPS: 1-hydroxy-2-methyl-2-(E)-butenyl 4-diphosphate reductase (dmpp) | H+ + 1-hydroxy-2-methyl-2-(E)-butenyl 4-diphosphate + NADH => NAD+ + H2O + Dimethylallyl diphosphate | cytoplasm | 1.17.1.2 | G_MCH4574032__46__1 [MCH4574032.1] | -
DMATT: Dimethylallyltranstransferase | Isopentenyl diphosphate + Dimethylallyl diphosphate => Geranyl diphosphate + Diphosphate | cytoplasm | 2.5.1.1 | G_MCH4575329__46__1 [MCH4575329.1] or G_MCH4573776__46__1 [MCH4573776.1] | -
GRTT: Geranyltranstransferase | Geranyl diphosphate + Isopentenyl diphosphate => Diphosphate + Farnesyl diphosphate | cytoplasm | 2.5.1.10 | G_MCH4575329__46__1 [MCH4575329.1] | -
UDCPDPS: Undecaprenyl diphosphate synthase | Farnesyl diphosphate + 8 Isopentenyl diphosphate => 8 Diphosphate + Undecaprenyl diphosphate | cytoplasm | 2.5.1.31 | G_MCH4577063__46__1 [MCH4577063.1] | -
OCTDPS: Octaprenyl pyrophosphate synthase | Farnesyl diphosphate + 5 Isopentenyl diphosphate => All-trans-Octaprenyl diphosphate + 5 Diphosphate | cytoplasm | 2.5.1.90 | G_MCH4573776__46__1 [MCH4573776.1] | -
HBZOPT: Hydroxybenzoate octaprenyltransferase | 4-Hydroxybenzoate + All-trans-Octaprenyl diphosphate => Diphosphate + 3-Octaprenyl-4-hydroxybenzoate | cytoplasm | 2.5.1.39 | G_MCH4576032__46__1 [MCH4576032.1] | -
OPHBDC: Octaprenyl-hydroxybenzoate decarboxylase | H+ + 3-Octaprenyl-4-hydroxybenzoate => 2-Octaprenylphenol + CO2 | cytoplasm | 4.1.1.98 | G_MCH4572781__46__1 [MCH4572781.1] | -
OPHHX3: 2-Octaprenylphenol hydroxylase (anaerobic) | NAD+ + 2 ATP + 2-Octaprenylphenol + 3 H2O => 3 H+ + 2 ADP + 2 Phosphate + 2-Octaprenyl-6-hydroxyphenol + NADH | cytoplasm | - | - | -
OHPHM: 2-octaprenyl-6-hydroxyphenol methylase | S-Adenosyl-L-methionine + 2-Octaprenyl-6-hydroxyphenol => H+ + S-Adenosyl-L-homocysteine + 2-Octaprenyl-6-methoxyphenol | cytoplasm | 2.1.1.222 | G_MCH4575424__46__1 [MCH4575424.1] | -
OMPHHXy: 2-octaprenyl-6-methoxyphenol hydroxylase (NADPH) | H+ + O2 + 2-Octaprenyl-6-methoxyphenol + NADPH => NADP+ + H2O + 2-Octaprenyl-6-methoxy-1,4-benzoquinol | cytoplasm | - | G_MCH4576231__46__1 [MCH4576231.1] | -
OMBZLM: 2-Octaprenyl-6-methoxy-benzoquinol methylase | S-Adenosyl-L-methionine + 2-Octaprenyl-6-methoxy-1,4-benzoquinol => H+ + S-Adenosyl-L-homocysteine + 2-Octaprenyl-3-methyl-6-methoxy- 1,4-benzoquinol | cytoplasm | 2.1.1.201 | G_MCH4575021__46__1 [MCH4575021.1] | -
OMMBLHXy: 2-Octaprenyl-3-methyl-6-methoxy-1,4-benzoquinol hydroxylase (NADPHl) | H+ + O2 + NADPH + 2-Octaprenyl-3-methyl-6-methoxy- 1,4-benzoquinol => NADP+ + 2-Octaprenyl-3-methyl-5-hydroxy-6-methoxy-1,4-benzoquinol + H2O | cytoplasm | - | G_MCH4575090__46__1 [MCH4575090.1] | -
DMQMT: 3-Dimethylubiquinonol 3-methyltransferase | S-Adenosyl-L-methionine + 2-Octaprenyl-3-methyl-5-hydroxy-6-methoxy-1,4-benzoquinol => H+ + Ubiquinol-8 + S-Adenosyl-L-homocysteine | cytoplasm | 2.1.1.64 | G_MCH4575424__46__1 [MCH4575424.1] | -
OPHHXy: 2-Octaprenylphenol hydroxylase (NADPH) | H+ + O2 + 2-Octaprenylphenol + NADPH => NADP+ + H2O + 2-Octaprenyl-6-hydroxyphenol | cytoplasm | - | G_MCH4575090__46__1 [MCH4575090.1] | -